# Cardiolipin Biosynthesis CL(i-12:0/14:0/18:0/a-21:0) (SMP0230991)

Organism: Homo sapiens
Category: Metabolite Pathway / Metabolic

## Description
Cardiolipin (CL) is an important component of the inner mitochondrial membrane where it constitutes about 20% of the total lipid composition. It is essential for the optimal function of numerous enzymes that are involved in mitochondrial energy metabolism (Wikipedia). Cardiolipin biosynthesis occurs mainly in the mitochondria, but there also exists an alternative synthesis route for CDP-diacylglycerol that takes place in the endoplasmic reticulum. This second route may supplement this pathway. All membrane-localized enzymes are coloured dark green in the image. First, dihydroxyacetone phosphate (or glycerone phosphate) from glycolysis is used by the cytosolic enzyme glycerol-3-phosphate dehydrogenase [NAD(+)] to synthesize sn-glycerol 3-phosphate. Second, the mitochondrial outer membrane enzyme glycerol-3-phosphate acyltransferase esterifies an acyl-group to the sn-1 position of sn-glycerol 3-phosphate to form 1-acyl-sn-glycerol 3-phosphate (lysophosphatidic acid or LPA). Third, the enzyme 1-acyl-sn-glycerol-3-phosphate acyltransferase converts LPA into phosphatidic acid (PA or 1,2-diacyl-sn-glycerol 3-phosphate) by esterifying an acyl-group to the sn-2 position of the glycerol backbone. PA is then transferred to the inner mitochondrial membrane to continue cardiolipin synthesis. Fourth, magnesium-dependent phosphatidate cytidylyltransferase catalyzes the conversion of PA into CDP-diacylglycerol. Fifth, CDP-diacylglycerol--glycerol-3-phosphate 3-phosphatidyltransferase synthesizes phosphatidylglycerophosphate (PGP). Sixth, phosphatidylglycerophosphatase and protein-tyrosine phosphatase dephosphorylates PGP to form phosphatidylglycerol (PG). Last, cardiolipin synthase catalyzes the synthesis of cardiolipin by transferring a phosphatidyl group from a second CDP-diacylglycerol to PG. It requires a divalent metal cation cofactor.

## Reactions among these elements
1. Dihydroxyacetone phosphate + NADH => Glycerol 3-phosphate + NAD; catalysed by Glycerol-3-phosphate dehydrogenase [NAD(+)], cytoplasmic (GPD1)
2. Isododecanoyl-CoA + Glycerol 3-phosphate => Coenzyme A + LysoPA(i-12:0/0:0); catalysed by Glycerol-3-phosphate acyltransferase (GPAM)

## Proteins
Glycerol-3-phosphate dehydrogenase [NAD(+)], cytoplasmic (GPD1, P21695); 1-Acyl-sn-glycerol-3-phosphate acyltransferase epsilon (AGPAT5, Q9NUQ2); Phosphatidate cytidylyltransferase 2 (CDS2, O95674); CDP-diacylglycerol--glycerol-3-phosphate 3-phosphatidyltransferase, mitochondrial (PGS1, Q32NB8); Phosphatidylglycerophosphatase and protein-tyrosine phosphatase 1 (PTPMT1, Q8WUK0); Cardiolipin synthase (CRLS1, Q9UJA2); Glycerol-3-phosphate acyltransferase

## Genes in the diagram
GPAM

## Metabolites
Coenzyme A; Cytidine monophosphate; Cytidine triphosphate; Dihydroxyacetone phosphate; Glycerol 3-phosphate; Hydrogen Ion; Isododecanoyl-CoA; LysoPA(i-12:0/0:0); NAD; NADH; PG(16:0/16:0); Phosphate; Pyrophosphate; Tetradecanoyl-CoA ; Water

## References
PMID 16678169, PMID 21173190, PMID 22409430, PMID 18238778, PMID 16460752, PMID 24549054, PMID 7772607, PMID 14702039, PMID 17974005